Murein Biosynthesis in an organism or community that the file does not name
Subsystem of NT5001 (franciscozorrilla/melanie_screen_GEMs), a genome-scale metabolic model of an organism or community that the file does not name. It holds 13 reactions and 5 genes.
The model file names no subsystems; reactions are grouped by the subsystem or pathway that their identifiers have in BiGG, VMH, KEGG or MetaCyc, so a group may be only a fragment of its pathway.

reaction | equation | compartment | EC | gene rule | PMID
N-Acetylneuraminate pyruvate-lyase | N-Acetyl-D-mannosamine + H2O + Phosphoenolpyruvate -> N-Acetylneuraminate + Phosphate | cytosol | 2.5.1.56 | - | -
Murein D,D-carboxypeptidase (murein5p3p) (periplasm) | H2O + Two linked disacharide pentapeptide and tripeptide murein units (uncrosslinked, middle of chain) -> D-Alanine + Two linked disacharide tetrapeptide and tripeptide murein units (uncrosslinked, middle of chain) | periplasm | 3.4.16.4 | NZ_AP025240_1_1210 | -
Murein polymerizing transglycosylase | 2 Undecaprenyl-diphospho-N-acetylmuramoyl-(N-acetylglucosamine)-L-ala-D-glu-meso-2,6-diaminopimeloyl-D-ala-D-ala [cytosol] -> 2 H+ [cytosol] + 2 Undecaprenyl diphosphate [cytosol] + Two linked disacharide pentapeptide murein units (uncrosslinked, middle of chain) [periplasm] | several | - | NZ_AP025240_1_1529 or NZ_AP025240_1_3414 | -
Murein crosslinking transpeptidase 1A:(A2pm->D-ala) (periplasm) | Two linked disacharide pentapeptide murein units (uncrosslinked, middle of chain) -> D-Alanine + Two disacharide linked murein units, pentapeptide crosslinked tetrapeptide (A2pm->D-ala) (middle of chain) | periplasm | - | NZ_AP025240_1_1811 | -
Murein D,D-carboxypeptidase (murein5px4p) (periplasm) | H2O + Two disacharide linked murein units, pentapeptide crosslinked tetrapeptide (A2pm->D-ala) (middle of chain) -> D-Alanine + Two disacharide linked murein units, tetrapeptide corsslinked tetrapeptide (A2pm->D-ala) (middle of chain) | periplasm | 3.4.16.4 | NZ_AP025240_1_1210 | -
Murein L,D-carboxypeptidase (murein5px4p) (periplasm) | H2O + Two disacharide linked murein units, pentapeptide crosslinked tetrapeptide (A2pm->D-ala) (middle of chain) -> D-Alanyl-D-alanine + Two disacharide linked murein units, tripeptide crosslinked tetrapeptide (A2pm->D-ala) (middle of chain) | periplasm | 3.4.17.13 | - | -
Murein crosslinking transpeptidase 1B:(A2pm->A2pm) (periplasm) | Two linked disacharide pentapeptide murein units (uncrosslinked, middle of chain) -> D-Alanyl-D-alanine + Two disacharide linked murein units, pentapeptide corsslinked tripeptide (A2pm->A2pm) (middle of chain) | periplasm | - | NZ_AP025240_1_1811 | -
Murein L,D-carboxypeptidase (murein5px3p) (periplasm) | H2O + Two disacharide linked murein units, pentapeptide corsslinked tripeptide (A2pm->A2pm) (middle of chain) -> D-Alanyl-D-alanine + Two disacharide linked murein units, tripeptide crosslinked tripeptide (A2pm->A2pm) (middle of chain) | periplasm | 3.4.17.13 | - | -
Murein D,D-carboxypeptidase (murein5p5p) (periplasm) | H2O + Two linked disacharide pentapeptide murein units (uncrosslinked, middle of chain) -> D-Alanine + Two linked disacharide pentapeptide and tetrapeptide murein units (uncrosslinked, middle of chain) | periplasm | 3.4.16.4 | NZ_AP025240_1_1210 | -
Murein D,D-carboxypeptidase (murein5p4p) (periplasm) | H2O + Two linked disacharide pentapeptide and tetrapeptide murein units (uncrosslinked, middle of chain) -> D-Alanine + Two linked disacharide tetrapeptide murein units (uncrosslinked, middle of chain) | periplasm | 3.4.16.4 | NZ_AP025240_1_1210 | -
Murein polymerizing transglycosylase 2 (three linked units) | Undecaprenyl-diphospho-N-acetylmuramoyl-(N-acetylglucosamine)-L-ala-D-glu-meso-2,6-diaminopimeloyl-D-ala-D-ala [cytosol] + Two linked disacharide pentapeptide murein units (uncrosslinked, middle of chain) [periplasm] -> H+ [cytosol] + Undecaprenyl diphosphate [cytosol] + Three linked disacharide pentapeptide murein units (uncrosslinked, middle of chain) [periplasm] | several | - | NZ_AP025240_1_3422 | -
Murein crosslinking transpeptidase 1A:(A2pm->D-ala) (periplasm) | Three linked disacharide pentapeptide murein units (uncrosslinked, middle of chain) -> 2 D-Alanine + Three disacharide linked murein units (pentapeptide crosslinked tetrapeptide (A2pm->D-ala) tetrapeptide corsslinked tetrapeptide (A2pm->D-ala)) (middle of chain) | periplasm | - | NZ_AP025240_1_1811 | -
Murein D,D-carboxypeptidase (murein5px4px4p) (periplasm) | H2O + Three disacharide linked murein units (pentapeptide crosslinked tetrapeptide (A2pm->D-ala) tetrapeptide corsslinked tetrapeptide (A2pm->D-ala)) (middle of chain) -> D-Alanine + Three disacharide linked murein units (tetrapeptide crosslinked tetrapeptide (A2pm->D-ala) & tetrapeptide corsslinked tetrapeptide (A2pm->D-ala)) (middle of chain) | periplasm | 3.4.16.4 | NZ_AP025240_1_1210 | -